Cardiolipin Biosynthesis CL(i-12:0/i-12:0/i-19:0/i-21:0) (SMP0051311, PW052219)

Organism: Homo sapiens
Category: Disease

Summary
Cardiolipin (CL) is an important component of the inner mitochondrial membrane where it constitutes about 20% of the total lipid composition. It is essential for the optimal function of numerous enzymes that are involved in mitochondrial energy metabolism. (Wikipedia) Cardiolipin biosynthesis occurs mainly in the mitochondria, but there also exists an alternative synthesis route for CDP-diacylglycerol that takes place in the endoplasmic reticulum. This second route may supplement this pathway. All membrane-localized enzymes are coloured dark green in the image. First, dihydroxyacetone phosphate (or glycerone phosphate) from glycolysis is used by the cytosolic enzyme glycerol-3-phosphate dehydrogenase [NAD(+)] to synthesize sn-glycerol 3-phosphate. Second, the mitochondrial outer membrane enzyme glycerol-3-phosphate acyltransferase esterifies an acyl-group to the sn-1 position of sn-glycerol 3-phosphate to form 1-acyl-sn-glycerol 3-phosphate (lysophosphatidic acid or LPA). Third, the enzyme 1-acyl-sn-glycerol-3-phosphate acyltransferase converts LPA into phosphatidic acid (PA or 1,2-diacyl-sn-glycerol 3-phosphate) by esterifying an acyl-group to the sn-2 position of the glycerol backbone. PA is then transferred to the inner mitochondrial membrane to continue cardiolipin synthesis. Fourth, magnesium-dependent phosphatidate cytidylyltransferase catalyzes the conversion of PA into CDP-diacylglycerol. Fifth, CDP-diacylglycerol--glycerol-3-phosphate 3-phosphatidyltransferase synthesizes phosphatidylglycerophosphate (PGP). Sixth, phosphatidylglycerophosphatase and protein-tyrosine phosphatase dephosphorylates PGP to form phosphatidylglycerol (PG). Last, cardiolipin synthase catalyzes the synthesis of cardiolipin by transferring a phosphatidyl group from a second CDP-diacylglycerol to PG. It requires a divalent metal cation cofactor. Newly synthesized cardiolipins undergo remodeling, a process carried out by the enzyme tafazzin. A mutated tafazzin gene disrupts this post-synthetic remodeling and causes Barth syndrome (BTHS), an X-linked human disease (PMID: 16973164). BTHS patients seem to lack acyl specificity and consequently, many potential cardiolipin species can exist (PMID: 16226238).

Reactions and transport
1. NADH + Dihydroxyacetone phosphate + Hydrogen Ion => NAD + Glycerol 3-phosphate; catalyst: Glycerol-3-phosphate dehydrogenase [NAD(+)], cytoplasmic (GPD1)
2. Isododecanoyl-CoA + Glycerol 3-phosphate => Coenzyme A + LPA(i-12:0/0:0); catalyst: Glycerol-3-phosphate acyltransferase 1, mitochondrial (GPAM)
3. LPA(i-12:0/0:0) + Isododecanoyl-CoA => Coenzyme A + PA(i-12:0/i-12:0); catalyst: 1-acyl-sn-glycerol-3-phosphate acyltransferase epsilon (AGPAT5)
4. PA(i-12:0/i-12:0) + Cytidine triphosphate => Pyrophosphate + CDP-DG(i-12:0/i-12:0); catalyst: Phosphatidate cytidylyltransferase 2 (CDS2); EC 2.7.7.41
5. CDP-DG(i-12:0/i-12:0) + Glycerol 3-phosphate => Cytidine monophosphate + PGP(i-12:0/i-12:0); catalyst: CDP-diacylglycerol--glycerol-3-phosphate 3-phosphatidyltransferase, mitochondrial (PGS1); EC 2.7.8.5
6. Water + PGP(i-12:0/i-12:0) => PG(i-12:0/i-12:0) + Phosphate; catalyst: Phosphatidylglycerophosphatase and protein-tyrosine phosphatase 1 (PTPMT1)
7. PG(i-12:0/i-12:0) + CDP-DG(i-19:0/i-21:0) => Cytidine monophosphate + CL(i-12:0/i-12:0/i-19:0/i-21:0); catalyst: Cardiolipin synthase (CRLS1)

Linked pathways
Glycolysis via Dihydroxyacetone phosphate

Proteins
Phosphatidate cytidylyltransferase 2 (CDS2, O95674); Cardiolipin synthase (CRLS1, Q9UJA2); CDP-diacylglycerol--glycerol-3-phosphate 3-phosphatidyltransferase, mitochondrial (PGS1, Q32NB8); Glycerol-3-phosphate acyltransferase 1, mitochondrial (GPAM, Q9HCL2); Glycerol-3-phosphate dehydrogenase [NAD(+)], cytoplasmic (GPD1, P21695); Phosphatidylglycerophosphatase and protein-tyrosine phosphatase 1 (PTPMT1, Q8WUK0); 1-acyl-sn-glycerol-3-phosphate acyltransferase epsilon (AGPAT5, Q9NUQ2)

Metabolites
CDP-DG(i-12:0/i-12:0); CDP-DG(i-19:0/i-21:0); CL(i-12:0/i-12:0/i-19:0/i-21:0); Coenzyme A; Cytidine monophosphate; Cytidine triphosphate; Dihydroxyacetone phosphate; Glycerol 3-phosphate; Hydrogen Ion; Isododecanoyl-CoA; LPA(i-12:0/0:0); NAD; NADH; PA(i-12:0/i-12:0); PG(i-12:0/i-12:0); PGP(i-12:0/i-12:0); Phosphate; Pyrophosphate; Water

References
PMID 16678169, PMID 21173190, PMID 22409430, PMID 18238778, PMID 16460752, PMID 24549054, PMID 7772607, PMID 14702039, PMID 17974005